AGORA2 Streptococcus thermophilus JIM 8232: Fatty acid synthesis
Organism: Streptococcus thermophilus JIM 8232
100 reactions and 4 genes.

reaction | equation | compartment | EC | gene rule | PMID
3OAS10M11: 10-methyl-undecanoyl-ACPmalonyl-[acyl-carrier-protein] C-acyltransferase (decarboxylating) | 10-methyl-undecanoyl-ACP + H+ + Malonyl-[acyl-carrier protein] => 12-methyl-3-oxo-tridecanoyl-ACP + acyl carrier protein + CO2 | cytosol | 2.3.1.41 | STH8232_RS02180 and STH8232_RS02205 | -
3OAR12M13: 12-methyl-3-oxo-tridecanoyl-ACPNADP+ oxidoreductase | 12-methyl-3-oxo-tridecanoyl-ACP + H+ + NADPH <=> 12-methyl-3-hydroxy-tridecanoyl-ACP + NADP+ | cytosol | 1.1.1.100 | STH8232_RS02200 | -
3OAS12M13: 12-methyl-tridecanoyl-ACPmalonyl-[acyl-carrier-protein] C-acyltransferase (decarboxylating) | 12-methyl-tridecanoyl-ACP + H+ + Malonyl-[acyl-carrier protein] => 14-methyl-3-oxo-pentadecanoyl-ACP + acyl carrier protein + CO2 | cytosol | 2.3.1.41 | STH8232_RS02180 and STH8232_RS02205 | -
3OAR14M15: 14-methyl-3-oxo-pentadecanoyl-ACPNADP+ oxidoreductase | 14-methyl-3-oxo-pentadecanoyl-ACP + H+ + NADPH <=> 14-methyl-3-hydroxy-pentadecanoyl-ACP + NADP+ | cytosol | 1.1.1.100 | STH8232_RS02200 | -
3OAS2M3: 2-methylpropionyl-ACPmalonyl-[acyl-carrier-protein] C-acyltransferase (decarboxylating) | 2-methylpropionyl-ACP,isobutyryl-ACP + H+ + Malonyl-[acyl-carrier protein] => 4-methyl-3-oxo-pentanoyl-ACP + acyl carrier protein + CO2 | cytosol | 2.3.1.41 | STH8232_RS02205 and STH8232_RS02180 | -
3OAR4M5: 4-methyl-3-oxo-pentanoyl-ACPNADP+ oxidoreductase | 4-methyl-3-oxo-pentanoyl-ACP + H+ + NADPH <=> 4-methyl-3-hydroxy-pentanoyl-ACP + NADP+ | cytosol | 1.1.1.100 | STH8232_RS02200 | -
3OAS3M4: 3-methylbutanoyl-ACPmalonyl-[acyl-carrier-protein] C-acyltransferase (decarboxylating) | 3-methylbutanoyl-ACP,isovaleryl-ACP + H+ + Malonyl-[acyl-carrier protein] => 5-methyl-3-oxo-hexanoyl-ACP + acyl carrier protein + CO2 | cytosol | 2.3.1.41 | STH8232_RS02180 and STH8232_RS02205 | -
3OAR5M6: 5-methyl-3-oxo-hexanoyl-ACPNADP+ oxidoreductase | 5-methyl-3-oxo-hexanoyl-ACP + H+ + NADPH <=> 5-methyl-3-hydroxy-hexanoyl-ACP + NADP+ | cytosol | 1.1.1.100 | STH8232_RS02200 | -
3HAD5M6: 5-methyl-3-hydroxy-hexanoyl-ACP hydro-lyase | 5-methyl-3-hydroxy-hexanoyl-ACP => 5-methyl-trans-hex-2-enoyl-ACP + H2O | cytosol | 4.2.1.59 | - | -
EAR5M6x: 5-methyl-trans-hex-2-enoyl-ACPNAD+ oxidoreductase (A-specific) | 5-methyl-trans-hex-2-enoyl-ACP + H+ + NADH => 5-methyl-hexanoyl-ACP + NAD+ | cytosol | 1.3.1.9 | - | -
3OAS5M6: 5-methyl-hexanoyl-ACPmalonyl-[acyl-carrier-protein] C-acyltransferase (decarboxylating) | 5-methyl-hexanoyl-ACP + H+ + Malonyl-[acyl-carrier protein] => 7-methyl-3-oxo-octanoyl-ACP + acyl carrier protein + CO2 | cytosol | 2.3.1.41 | STH8232_RS02205 and STH8232_RS02180 | -
3OAR7M8: 7-methyl-3-oxo-octanoyl-ACPNADP+ oxidoreductase | 7-methyl-3-oxo-octanoyl-ACP + H+ + NADPH <=> 7-methyl-3-hydroxy-octanoyl-ACP + NADP+ | cytosol | 1.1.1.100 | STH8232_RS02200 | -
3HAD7M8: 7-methyl-3-hydroxy-octanoyl-ACP hydro-lyase | 7-methyl-3-hydroxy-octanoyl-ACP => 7-methyl-trans-oct-2-enoyl-ACP + H2O | cytosol | 4.2.1.59 | - | -
EAR7M8x: 7-methyl-trans-oct-2-enoyl-ACPNAD+ oxidoreductase (A-specific) | 7-methyl-trans-oct-2-enoyl-ACP + H+ + NADH => 7-methyl-octanoyl-ACP + NAD+ | cytosol | 1.3.1.9 | - | -
3OAS7M8: 7-methyl-octanoyl-ACPmalonyl-[acyl-carrier-protein] C-acyltransferase (decarboxylating) | 7-methyl-octanoyl-ACP + H+ + Malonyl-[acyl-carrier protein] => 9-methyl-3-oxo-decanoyl-ACP + acyl carrier protein + CO2 | cytosol | 2.3.1.41 | STH8232_RS02205 and STH8232_RS02180 | -
3OAR9M10: 9-methyl-3-oxo-decanoyl-ACPNADP+ oxidoreductase | 9-methyl-3-oxo-decanoyl-ACP + H+ + NADPH <=> 9-methyl-3-hydroxy-decanoyl-ACP + NADP+ | cytosol | 1.1.1.100 | STH8232_RS02200 | -
3HAD9M10: 9-methyl-3-hydroxy-decanoyl-ACP hydro-lyase | 9-methyl-3-hydroxy-decanoyl-ACP => 9-methyl-trans-dec-2-enoyl-ACP + H2O | cytosol | 4.2.1.59 | - | -
EAR9M10x: 9-methyl-trans-dec-2-enoyl-ACPNAD+ oxidoreductase (A-specific) | 9-methyl-trans-dec-2-enoyl-ACP + H+ + NADH => 9-methyl-decanoyl-ACP + NAD+ | cytosol | 1.3.1.9 | - | -
3OAS9M10: 9-methyl-decanoyl-ACPmalonyl-[acyl-carrier-protein] C-acyltransferase (decarboxylating) | 9-methyl-decanoyl-ACP + H+ + Malonyl-[acyl-carrier protein] => 11-methyl-3-oxo-dodecanoyl-ACP + acyl carrier protein + CO2 | cytosol | 2.3.1.41 | STH8232_RS02205 and STH8232_RS02180 | -
3OAR11M12: 11-methyl-3-oxo-dodecanoyl-ACPNADP+ oxidoreductase | 11-methyl-3-oxo-dodecanoyl-ACP + H+ + NADPH <=> 11-methyl-3-hydroxy-dodecanoyl-ACP + NADP+ | cytosol | 1.1.1.100 | STH8232_RS02200 | -
3HAD11M12: 11-methyl-3-hydroxy-dodecanoyl-ACP hydro-lyase | 11-methyl-3-hydroxy-dodecanoyl-ACP => 11-methyl-trans-dodec-2-enoyl-ACP + H2O | cytosol | 4.2.1.59 | - | -
EAR11M12x: 11-methyl-trans-dodec-2-enoyl-ACPNAD+ oxidoreductase (A-specific) | 11-methyl-trans-dodec-2-enoyl-ACP + H+ + NADH => 11-methyl-dodecanoyl-ACP + NAD+ | cytosol | 1.3.1.9 | - | -
3OAS11M12: 11-methyl-dodecanoyl-ACPmalonyl-[acyl-carrier-protein] C-acyltransferase (decarboxylating) | 11-methyl-dodecanoyl-ACP + H+ + Malonyl-[acyl-carrier protein] => 13-methyl-3-oxo-tetra-decanoyl-ACP + acyl carrier protein + CO2 | cytosol | 2.3.1.41 | STH8232_RS02180 and STH8232_RS02205 | -
3OAR13M14: 13-methyl-3-oxo-tetra-decanoyl-ACPNADP+ oxidoreductase | 13-methyl-3-oxo-tetra-decanoyl-ACP + H+ + NADPH <=> 13-methyl-3-hydroxy-tetra-decanoyl-ACP + NADP+ | cytosol | 1.1.1.100 | STH8232_RS02200 | -
3HAD13M14: 13-methyl-3-hydroxy-tetra-decanoyl-ACP hydro-lyase | 13-methyl-3-hydroxy-tetra-decanoyl-ACP => 13-methyl-trans-tetra-dec-2-enoyl-ACP + H2O | cytosol | 4.2.1.59 | - | -
EAR13M14x: 13-methyl-trans-tetra-dec-2-enoyl-ACPNAD+ oxidoreductase (A-specific) | 13-methyl-trans-tetra-dec-2-enoyl-ACP + H+ + NADH => 13-methyl-tetra-decanoyl-ACP + NAD+ | cytosol | 1.3.1.9 | - | -
3OAS13M14: 13-methyl-tetra-decanoyl-ACPmalonyl-[acyl-carrier-protein] C-acyltransferase (decarboxylating) | 13-methyl-tetra-decanoyl-ACP + H+ + Malonyl-[acyl-carrier protein] => 15-methyl-3-oxo-hexa-decanoyl-ACP + acyl carrier protein + CO2 | cytosol | 2.3.1.41 | STH8232_RS02180 and STH8232_RS02205 | -
3OAR15M16: 15-methyl-3-oxo-hexa-decanoyl-ACPNADP+ oxidoreductase | 15-methyl-3-oxo-hexa-decanoyl-ACP + H+ + NADPH <=> 15-methyl-3-hydroxy-hexa-decanoyl-ACP + NADP+ | cytosol | 1.1.1.100 | STH8232_RS02200 | -
3HAD15M16: 15-methyl-3-hydroxy-hexa-decanoyl-ACP hydro-lyase | 15-methyl-3-hydroxy-hexa-decanoyl-ACP => 15-methyl-trans-hexa-dec-2-enoyl-ACP + H2O | cytosol | 4.2.1.59 | - | -
EAR15M16x: 15-methyl-trans-hexa-dec-2-enoyl-ACPNAD+ oxidoreductase (A-specific) | 15-methyl-trans-hexa-dec-2-enoyl-ACP + H+ + NADH => 15-methyl-hexa-decanoyl-ACP + NAD+ | cytosol | 1.3.1.9 | - | -
3OAS4M3O6: 4-methyl-3-oxo-hexanoyl-ACPmalonyl-[acyl-carrier-protein] C-acyltransferase (decarboxylating) | 2-methylbutanoyl-ACP,2-methylbutyryl-ACP + H+ + Malonyl-[acyl-carrier protein] => 4-methyl-3-oxo-hexanoyl-ACP + acyl carrier protein + CO2 | cytosol | 2.3.1.41 | STH8232_RS02205 and STH8232_RS02180 | -
3OAR4M6: 4-methyl-3-oxo-hexanoyl-ACPNADP+ oxidoreductase | 4-methyl-3-oxo-hexanoyl-ACP + H+ + NADPH <=> 4-methyl-3-hydroxy-hexanoyl-ACP + NADP+ | cytosol | 1.1.1.100 | STH8232_RS02200 | -
3HAD4M6: 4-methyl-3-hydroxy-hexanoyl-ACP hydro-lyase | 4-methyl-3-hydroxy-hexanoyl-ACP => 4-methyl-trans-hex-2-enoyl-ACP + H2O | cytosol | 4.2.1.59 | - | -
EAR4M6x: 4-methyl-trans-hex-2-enoyl-ACPNAD+ oxidoreductase (A-specific) | 4-methyl-trans-hex-2-enoyl-ACP + H+ + NADH => 4-methyl-hexanoyl-ACP + NAD+ | cytosol | 1.3.1.9 | - | -
3OAS4M6: 4-methyl-hexanoyl-ACPmalonyl-[acyl-carrier-protein] C-acyltransferase (decarboxylating) | 4-methyl-hexanoyl-ACP + H+ + Malonyl-[acyl-carrier protein] => 6-methyl-3-oxo-octanoyl-ACP + acyl carrier protein + CO2 | cytosol | 2.3.1.41 | STH8232_RS02180 and STH8232_RS02205 | -
3OAR6M8: 6-methyl-3-oxo-octanoyl-ACPNADP+ oxidoreductase | 6-methyl-3-oxo-octanoyl-ACP + H+ + NADPH <=> 6-methyl-3-hydroxy-octanoyl-ACP + NADP+ | cytosol | 1.1.1.100 | STH8232_RS02200 | -
3HAD6M8: 6-methyl-3-hydroxy-octanoyl-ACP hydro-lyase | 6-methyl-3-hydroxy-octanoyl-ACP => 6-methyl-trans-oct-2-enoyl-ACP + H2O | cytosol | 4.2.1.59 | - | -
EAR6M8x: 6-methyl-trans-oct-2-enoyl-ACPNAD+ oxidoreductase (A-specific) | 6-methyl-trans-oct-2-enoyl-ACP + H+ + NADH => 6-methyl-octanoyl-ACP + NAD+ | cytosol | 1.3.1.9 | - | -
3OAS6M8: 6-methyl-octanoyl-ACPmalonyl-[acyl-carrier-protein] C-acyltransferase (decarboxylating) | 6-methyl-octanoyl-ACP + H+ + Malonyl-[acyl-carrier protein] => 8-methyl-3-oxo-decanoyl-ACP + acyl carrier protein + CO2 | cytosol | 2.3.1.41 | STH8232_RS02180 and STH8232_RS02205 | -
3OAR8M10: 8-methyl-3-oxo-decanoyl-ACPNADP+ oxidoreductase | 8-methyl-3-oxo-decanoyl-ACP + H+ + NADPH <=> 8-methyl-3-hydroxy-decanoyl-ACP + NADP+ | cytosol | 1.1.1.100 | STH8232_RS02200 | -
3HAD8M10: 8-methyl-3-hydroxy-decanoyl-ACP hydro-lyase | 8-methyl-3-hydroxy-decanoyl-ACP => 8-methyl-trans-dec-2-enoyl-ACP + H2O | cytosol | 4.2.1.59 | - | -
EAR8M10x: 8-methyl-trans-dec-2-enoyl-ACPNAD+ oxidoreductase (A-specific) | 8-methyl-trans-dec-2-enoyl-ACP + H+ + NADH => 8-methyl-decanoyl-ACP + NAD+ | cytosol | 1.3.1.9 | - | -
3OAS8M10: 8-methyl-decanoyl-ACPmalonyl-[acyl-carrier-protein] C-acyltransferase (decarboxylating) | 8-methyl-decanoyl-ACP + H+ + Malonyl-[acyl-carrier protein] => 10-methyl-3-oxo-dodecanoyl-ACP + acyl carrier protein + CO2 | cytosol | 2.3.1.41 | STH8232_RS02180 and STH8232_RS02205 | -
3OAR10M12: 10-methyl-3-oxo-dodecanoyl-ACPNADP+ oxidoreductase | 10-methyl-3-oxo-dodecanoyl-ACP + H+ + NADPH <=> 10-methyl-3-hydroxy-dodecanoyl-ACP + NADP+ | cytosol | 1.1.1.100 | STH8232_RS02200 | -
3HAD10M12: 10-methyl-3-hydroxy-dodecanoyl-ACP hydro-lyase | 10-methyl-3-hydroxy-dodecanoyl-ACP => 10-methyl-trans-dodec-2-enoyl-ACP + H2O | cytosol | 4.2.1.59 | - | -
EAR10M12x: 10-methyl-trans-dodec-2-enoyl-ACPNAD+ oxidoreductase (A-specific) | 10-methyl-trans-dodec-2-enoyl-ACP + H+ + NADH => 10-methyl-dodecanoyl-ACP + NAD+ | cytosol | 1.3.1.9 | - | -
3OAS10M12: 10-methyl-dodecanoyl-ACPmalonyl-[acyl-carrier-protein] C-acyltransferase (decarboxylating) | 10-methyl-dodecanoyl-ACP + H+ + Malonyl-[acyl-carrier protein] => 12-methyl-3-oxo-tetra-decanoyl-ACP + acyl carrier protein + CO2 | cytosol | 2.3.1.41 | STH8232_RS02180 and STH8232_RS02205 | -
3OAR12M14: 12-methyl-3-oxo-tetra-decanoyl-ACPNADP+ oxidoreductase | 12-methyl-3-oxo-tetra-decanoyl-ACP + H+ + NADPH <=> 12-methyl-3-hydroxy-tetra-decanoyl-ACP + NADP+ | cytosol | 1.1.1.100 | STH8232_RS02200 | -
3HAD12M14: 12-methyl-3-hydroxy-tetra-decanoyl-ACP hydro-lyase | 12-methyl-3-hydroxy-tetra-decanoyl-ACP => 12-methyl-trans-tetra-dec-2-enoyl-ACP + H2O | cytosol | 4.2.1.59 | - | -
EAR12M14x: 12-methyl-trans-tetra-dec-2-enoyl-ACPNAD+ oxidoreductase (A-specific) | 12-methyl-trans-tetra-dec-2-enoyl-ACP + H+ + NADH => 12-methyl-tetra-decanoyl-ACP + NAD+ | cytosol | 1.3.1.9 | - | -
3OAS12M14: 12-methyl-tetra-decanoyl-ACPmalonyl-[acyl-carrier-protein] C-acyltransferase (decarboxylating) | 12-methyl-tetra-decanoyl-ACP + H+ + Malonyl-[acyl-carrier protein] => 14-methyl-3-oxo-hexa-decanoyl-ACP + acyl carrier protein + CO2 | cytosol | 2.3.1.41 | STH8232_RS02205 and STH8232_RS02180 | -
3OAR14M16: 14-methyl-3-oxo-hexa-decanoyl-ACPNADP+ oxidoreductase | 14-methyl-3-oxo-hexa-decanoyl-ACP + H+ + NADPH <=> 14-methyl-3-hydroxy-hexa-decanoyl-ACP + NADP+ | cytosol | 1.1.1.100 | STH8232_RS02200 | -
3HAD14M16: 14-methyl-3-hydroxy-hexa-decanoyl-ACP hydro-lyase | 14-methyl-3-hydroxy-hexa-decanoyl-ACP => 14-methyl-trans-hexa-dec-2-enoyl-ACP + H2O | cytosol | 4.2.1.59 | - | -
EAR14M16x: 14-methyl-trans-hexa-dec-2-enoyl-ACPNAD+ oxidoreductase (A-specific) | 14-methyl-trans-hexa-dec-2-enoyl-ACP + H+ + NADH => 14-methyl-hexa-decanoyl-ACP + NAD+ | cytosol | 1.3.1.9 | - | -
3OAS4M5: 4-methyl-pentanoyl-ACPmalonyl-[acyl-carrier-protein] C-acyltransferase (decarboxylating) | 4-methyl-pentanoyl-ACP + H+ + Malonyl-[acyl-carrier protein] => 6-methyl-3-oxo-heptanoyl-ACP + acyl carrier protein + CO2 | cytosol | 2.3.1.41 | STH8232_RS02205 and STH8232_RS02180 | -
3OAR6M7: 6-methyl-3-oxo-heptanoyl-ACPNADP+ oxidoreductase | 6-methyl-3-oxo-heptanoyl-ACP + H+ + NADPH <=> 6-methyl-3-hydroxy-heptanoyl-ACP + NADP+ | cytosol | 1.1.1.100 | STH8232_RS02200 | -
3OAS6M7: 6-methyl-heptanoyl-ACPmalonyl-[acyl-carrier-protein] C-acyltransferase (decarboxylating) | 6-methyl-heptanoyl-ACP + H+ + Malonyl-[acyl-carrier protein] => 8-methyl-3-oxo-nonanoyl-ACP + acyl carrier protein + CO2 | cytosol | 2.3.1.41 | STH8232_RS02180 and STH8232_RS02205 | -
3OAR8M9: 8-methyl-3-oxo-nonanoyl-ACPNADP+ oxidoreductase | 8-methyl-3-oxo-nonanoyl-ACP + H+ + NADPH <=> 8-methyl-3-hydroxy-nonanoyl-ACP + NADP+ | cytosol | 1.1.1.100 | STH8232_RS02200 | -
3OAS8M9: 8-methyl-nonanoyl-ACPmalonyl-[acyl-carrier-protein] C-acyltransferase (decarboxylating) | 8-methyl-nonanoyl-ACP + H+ + Malonyl-[acyl-carrier protein] => 10-methyl-3-oxo-undecanoyl-ACP + acyl carrier protein + CO2 | cytosol | 2.3.1.41 | STH8232_RS02205 and STH8232_RS02180 | -
3OAR10M11: 10-methyl-3-oxo-undecanoyl-ACPNADP+ oxidoreductase | 10-methyl-3-oxo-undecanoyl-ACP + H+ + NADPH <=> 10-methyl-3-hydroxy-undecanoyl-ACP + NADP+ | cytosol | 1.1.1.100 | STH8232_RS02200 | -
ECOAH1: 3-hydroxyacyl-CoA dehydratase (3-hydroxybutanoyl-CoA) | (S)-3-hydroxybutanoyl-CoA(4-) <=> crotonoyl-CoA(4-) + H2O | cytosol | 4.2.1.17 | H0506_RS02020 | -
ECOAH12: 3-hydroxyacyl-CoA dehydratase (3-hydroxyisobutyryl-CoA) | 2-Methylprop-2-enoyl-CoA + H2O => (S)-3-Hydroxyisobutyryl-CoA | cytosol | 4.2.1.17 | H0506_RS02020 | -
ECOAH3: 3-hydroxyacyl-CoA dehydratase (3-hydroxyoctanoyl-CoA) | (S)-3-Hydroxyoctanoyl-CoA <=> H2O + trans-Oct-2-enoyl-CoA | cytosol | 4.2.1.17 | H0506_RS02020 | -
ECOAH4: 3-hydroxyacyl-CoA dehydratase (3-hydroxydecanoyl-CoA) | (S)-3-Hydroxydecanoyl-CoA <=> trans-Dec-2-enoyl-CoA + H2O | cytosol | 4.2.1.17 | H0506_RS02020 | -
ECOAH5: 3-hydroxyacyl-CoA dehydratase (3-hydroxydodecanoyl-CoA) | (S)-3-Hydroxydodecanoyl-CoA <=> trans-Dodec-2-enoyl-CoA + H2O | cytosol | 4.2.1.17 | H0506_RS02020 | -
ECOAH6: 3-hydroxyacyl-CoA dehydratase (3-hydroxytetradecanoyl-CoA) | (S)-3-Hydroxytetradecanoyl-CoA <=> H2O + trans-Tetradec-2-enoyl-CoA | cytosol | 4.2.1.17 | H0506_RS02020 | -
ECOAH7: 3-hydroxyacyl-CoA dehydratase (3-hydroxyhexadecanoyl-CoA) | (S)-3-Hydroxyhexadecanoyl-CoA <=> H2O + trans-Hexadec-2-enoyl-CoA | cytosol | 4.2.1.17 | H0506_RS02020 | -
ECOAH9: 2-Methylprop-2-enoyl-CoA (2-Methylbut-2-enoyl-CoA) | 2-methylcrotonoyl-CoA(4-) + H2O <=> (2S,3S)-3-hydroxy-2-methylbutanoyl-CoA(4-) | cytosol | 4.2.1.17 | H0506_RS02020 | -
KAS14: beta-ketoacyl-ACP synthase | Acetyl-ACP + H+ + Malonyl-[acyl-carrier protein] => acyl carrier protein + Acetoacetyl-ACP + CO2 | cytosol | 2.3.1.41 | STH8232_RS02205 and STH8232_RS02180 | -
3OAR40: 3-oxoacyl-[acyl-carrier-protein] reductase (n-C4:0) | Acetoacetyl-ACP + H+ + NADPH <=> (3R)-3-Hydroxyacyl-[acyl-carrier protein] + NADP+ | cytosol | 1.1.1.100 | STH8232_RS02200 | -
3HAD40: 3-hydroxyacyl-[acyl-carrier-protein] dehydratase (n-C4:0) | (3R)-3-Hydroxyacyl-[acyl-carrier protein] => But-2-enoyl-[acyl-carrier protein] + H2O | cytosol | 4.2.1.59 | - | -
EAR40x: enoyl-[acyl-carrier-protein] reductase (NADH) (n-C4:0) | But-2-enoyl-[acyl-carrier protein] + H+ + NADH => Butyryl-ACP (n-C4:0ACP) + NAD+ | cytosol | 1.3.1.9 | - | -
3OAS60: 3-oxoacyl-[acyl-carrier-protein] synthase (n-C6:0) | Butyryl-ACP (n-C4:0ACP) + H+ + Malonyl-[acyl-carrier protein] => 3-Oxohexanoyl-[acyl-carrier protein] + acyl carrier protein + CO2 | cytosol | 2.3.1.41 | STH8232_RS02205 and STH8232_RS02180 | -
3OAR60: 3-oxoacyl-[acyl-carrier-protein] reductase (n-C6:0) | 3-Oxohexanoyl-[acyl-carrier protein] + H+ + NADPH <=> (R)-3-Hydroxyhexanoyl-[acyl-carrier protein] + NADP+ | cytosol | 1.1.1.100 | STH8232_RS02200 | -
3HAD60: 3-hydroxyacyl-[acyl-carrier-protein] dehydratase (n-C6:0) | (R)-3-Hydroxyhexanoyl-[acyl-carrier protein] => H2O + trans-Hex-2-enoyl-[acyl-carrier protein] | cytosol | 4.2.1.59 | - | -
EAR60x: enoyl-[acyl-carrier-protein] reductase (NADH) (n-C6:0) | H+ + NADH + trans-Hex-2-enoyl-[acyl-carrier protein] => Hexanoyl-ACP (n-C6:0ACP) + NAD+ | cytosol | 1.3.1.9 | - | -
3OAS80: 3-oxoacyl-[acyl-carrier-protein] synthase (n-C8:0) | H+ + Hexanoyl-ACP (n-C6:0ACP) + Malonyl-[acyl-carrier protein] => 3-Oxooctanoyl-[acyl-carrier protein] + acyl carrier protein + CO2 | cytosol | 2.3.1.41 | STH8232_RS02180 and STH8232_RS02205 | -
3OAR80: 3-oxoacyl-[acyl-carrier-protein] reductase (n-C8:0) | 3-Oxooctanoyl-[acyl-carrier protein] + H+ + NADPH <=> (R)-3-Hydroxyoctanoyl-[acyl-carrier protein] + NADP+ | cytosol | 1.1.1.100 | STH8232_RS02200 | -
3HAD80: 3-hydroxyacyl-[acyl-carrier-protein] dehydratase (n-C8:0) | (R)-3-Hydroxyoctanoyl-[acyl-carrier protein] => H2O + trans-Oct-2-enoyl-[acyl-carrier protein] | cytosol | 4.2.1.59 | - | -
EAR80x: enoyl-[acyl-carrier-protein] reductase (NADH) (n-C8:0) | H+ + NADH + trans-Oct-2-enoyl-[acyl-carrier protein] => NAD+ + Octanoyl-ACP (n-C8:0ACP) | cytosol | 1.3.1.9 | - | -
3OAS100: 3-oxoacyl-[acyl-carrier-protein] synthase (n-C10:0) | H+ + Malonyl-[acyl-carrier protein] + Octanoyl-ACP (n-C8:0ACP) => 3-Oxodecanoyl-[acyl-carrier protein] + acyl carrier protein + CO2 | cytosol | 2.3.1.41 | STH8232_RS02205 and STH8232_RS02180 | -
3OAR100: 3-oxoacyl-[acyl-carrier-protein] reductase (n-C10:0) | 3-Oxodecanoyl-[acyl-carrier protein] + H+ + NADPH <=> (R)-3-Hydroxydecanoyl-[acyl-carrier protein] + NADP+ | cytosol | 1.1.1.100 | STH8232_RS02200 | -
3HAD100: 3-hydroxyacyl-[acyl-carrier-protein] dehydratase (n-C10:0) | (R)-3-Hydroxydecanoyl-[acyl-carrier protein] => H2O + trans-Dec-2-enoyl-[acyl-carrier protein] | cytosol | 4.2.1.59 | - | -
EAR100x: enoyl-[acyl-carrier-protein] reductase (NADH) (n-C10:0) | H+ + NADH + trans-Dec-2-enoyl-[acyl-carrier protein] => Decanoyl-ACP (n-C10:0ACP) + NAD+ | cytosol | 1.3.1.9 | - | -
3OAS120: 3-oxoacyl-[acyl-carrier-protein] synthase (n-C12:0) | Decanoyl-ACP (n-C10:0ACP) + H+ + Malonyl-[acyl-carrier protein] => 3-Oxododecanoyl-[acyl-carrier protein] + acyl carrier protein + CO2 | cytosol | 2.3.1.41 | STH8232_RS02205 and STH8232_RS02180 | -
3OAR120: 3-oxoacyl-[acyl-carrier-protein] reductase (n-C12:0) | 3-Oxododecanoyl-[acyl-carrier protein] + H+ + NADPH <=> (R)-3-Hydroxydodecanoyl-[acyl-carrier protein] + NADP+ | cytosol | 1.1.1.100 | STH8232_RS02200 | -
3HAD120: 3-hydroxyacyl-[acyl-carrier-protein] dehydratase (n-C12:0) | (R)-3-Hydroxydodecanoyl-[acyl-carrier protein] => H2O + trans-Dodec-2-enoyl-[acyl-carrier protein] | cytosol | 4.2.1.59 | - | -
EAR120x: enoyl-[acyl-carrier-protein] reductase (NADH) (n-C12:0) | H+ + NADH + trans-Dodec-2-enoyl-[acyl-carrier protein] => Dodecanoyl-ACP (n-C12:0ACP) + NAD+ | cytosol | 1.3.1.9 | - | -
3OAS140: 3-oxoacyl-[acyl-carrier-protein] synthase (n-C14:0) | Dodecanoyl-ACP (n-C12:0ACP) + H+ + Malonyl-[acyl-carrier protein] => 3-Oxotetradecanoyl-[acyl-carrier protein] + acyl carrier protein + CO2 | cytosol | 2.3.1.41 | STH8232_RS02205 and STH8232_RS02180 | -
3OAR140: 3-oxoacyl-[acyl-carrier-protein] reductase (n-C14:0) | 3-Oxotetradecanoyl-[acyl-carrier protein] + H+ + NADPH <=> (R)-3-Hydroxytetradecanoyl-[acyl-carrier protein] + NADP+ | cytosol | 1.1.1.100 | STH8232_RS02200 | -
3HAD140: 3-hydroxyacyl-[acyl-carrier-protein] dehydratase (n-C14:0) | (R)-3-Hydroxytetradecanoyl-[acyl-carrier protein] => H2O + trans-Tetradec-2-enoyl-[acyl-carrier protein] | cytosol | 4.2.1.59 | - | -
EAR140x: enoyl-[acyl-carrier-protein] reductase (NADH) (n-C14:0) | H+ + NADH + trans-Tetradec-2-enoyl-[acyl-carrier protein] => Myristoyl-ACP (n-C14:0ACP) + NAD+ | cytosol | 1.3.1.9 | - | -
3OAS160: 3-oxoacyl-[acyl-carrier-protein] synthase (n-C16:0) | H+ + Malonyl-[acyl-carrier protein] + Myristoyl-ACP (n-C14:0ACP) => 3-Oxohexadecanoyl-[acyl-carrier protein] + acyl carrier protein + CO2 | cytosol | 2.3.1.41 | STH8232_RS02180 and STH8232_RS02205 | -
3OAR160: 3-oxoacyl-[acyl-carrier-protein] reductase (n-C16:0) | 3-Oxohexadecanoyl-[acyl-carrier protein] + H+ + NADPH <=> R-3-hydroxypalmitoyl-[acyl-carrier protein] + NADP+ | cytosol | 1.1.1.100 | STH8232_RS02200 | -
3HAD160: 3-hydroxyacyl-[acyl-carrier-protein] dehydratase (n-C16:0) | R-3-hydroxypalmitoyl-[acyl-carrier protein] => H2O + trans-Hexadec-2-enoyl-[acyl-carrier protein] | cytosol | 4.2.1.59 | - | -
EAR160x: enoyl-[acyl-carrier-protein] reductase (NADH) (n-C16:0) | H+ + NADH + trans-Hexadec-2-enoyl-[acyl-carrier protein] => NAD+ + Palmitoyl-ACP (n-C16:0ACP) | cytosol | 1.3.1.9 | - | -
3OAS180: 3-oxoacyl-[acyl-carrier-protein] synthase (n-C18:0) | H+ + Malonyl-[acyl-carrier protein] + Palmitoyl-ACP (n-C16:0ACP) => 3-Oxooctadecanoyl-[acyl-carrier protein] + acyl carrier protein + CO2 | cytosol | 2.3.1.41 | STH8232_RS02205 and STH8232_RS02180 | -
3OAR180: 3-oxoacyl-[acyl-carrier-protein] reductase (n-C18:0) | 3-Oxooctadecanoyl-[acyl-carrier protein] + H+ + NADPH <=> (R)-3-Hydroxyoctadecanoyl-[acyl-carrier protein] + NADP+ | cytosol | 1.1.1.100 | STH8232_RS02200 | -
3HAD180: 3-hydroxyacyl-[acyl-carrier-protein] dehydratase (n-C18:0) | (R)-3-Hydroxyoctadecanoyl-[acyl-carrier protein] => H2O + trans-octadec-2-enoyl-[acyl-carrier protein] | cytosol | 4.2.1.59 | - | -
EAR180x: enoyl-[acyl-carrier-protein] reductase (NADH) (n-C18:0) | H+ + NADH + trans-octadec-2-enoyl-[acyl-carrier protein] => NAD+ + Octadecanoyl-ACP (n-C18:0ACP) | cytosol | 1.3.1.9 | - | -